Biosynthesis of nucleotide sugars - Enterobacter lignolyticus SCF1
KEGG pathway esc01250
Organism: Enterobacter lignolyticus SCF1 (Prokaryotes > Bacteria > Enterobacteria > Pluralibacter)
Genes are placed on KEGG's reference pathway by orthology. The organism may not use every step.
Class: Pathway map

## UDP-MurNAc biosynthesis, Fru-6P => UDP-MurNAc (module M00995, complete in this genome)
Step 1: D-Fructose 6-phosphate => D-Glucosamine 6-phosphate. L-Glutamine + D-Fructose 6-phosphate <=> L-Glutamate + D-Glucosamine 6-phosphate (R00768, EC 2.6.1.16). Catalysed by glutamine---fructose-6-phosphate transaminase (isomerizing): Entcl_4424.
Step 2: D-Glucosamine 6-phosphate => alpha-D-Glucosamine 1-phosphate. alpha-D-Glucosamine 1-phosphate <=> D-Glucosamine 6-phosphate (R02060, EC 5.4.2.10). Catalysed by phosphoglucosamine mutase: Entcl_0520.
Step 3: alpha-D-Glucosamine 1-phosphate => N-Acetyl-alpha-D-glucosamine 1-phosphate. Acetyl-CoA + alpha-D-Glucosamine 1-phosphate <=> CoA + N-Acetyl-alpha-D-glucosamine 1-phosphate (R05332, EC 2.3.1.157). Catalysed by bifunctional UDP-N-acetylglucosamine pyrophosphorylase / glucosamine-1-phosphate N-acetyltransferase: Entcl_4423.
Step 4: N-Acetyl-alpha-D-glucosamine 1-phosphate => UDP-N-acetyl-alpha-D-glucosamine. UTP + N-Acetyl-alpha-D-glucosamine 1-phosphate <=> Diphosphate + UDP-N-acetyl-alpha-D-glucosamine (R00416, EC 2.7.7.23). Catalysed by bifunctional UDP-N-acetylglucosamine pyrophosphorylase / glucosamine-1-phosphate N-acetyltransferase: Entcl_4423.
Step 5: UDP-N-acetyl-alpha-D-glucosamine => UDP-N-acetyl-3-(1-carboxyvinyl)-D-glucosamine. Phosphoenolpyruvate + UDP-N-acetyl-alpha-D-glucosamine <=> UDP-N-acetyl-3-(1-carboxyvinyl)-D-glucosamine + Orthophosphate (R00660, EC 2.5.1.7). Catalysed by UDP-N-acetylglucosamine 1-carboxyvinyltransferase: Entcl_0507.
Step 6: UDP-N-acetyl-3-(1-carboxyvinyl)-D-glucosamine => UDP-N-acetylmuramate. UDP-N-acetylmuramate + NAD+ <=> UDP-N-acetyl-3-(1-carboxyvinyl)-D-glucosamine + NADH + H+ (R03191, EC 1.3.1.98). Catalysed by UDP-N-acetylmuramate dehydrogenase: Entcl_4187. Alternatively: UDP-N-acetylmuramate + NADP+ <=> UDP-N-acetyl-3-(1-carboxyvinyl)-D-glucosamine + NADPH + H+ (R03192, EC 1.3.1.98). Catalysed by UDP-N-acetylmuramate dehydrogenase: Entcl_4187.

## ADP-LDmanHep biosynthesis, sedoheptulose-7P => ADP-LDmanHep (module M00064, complete in this genome)
Step 1: Sedoheptulose 7-phosphate <=> D-glycero-beta-D-manno-Heptose 7-phosphate (R05645, EC 5.3.1.28). Catalysed by D-sedoheptulose 7-phosphate isomerase: Entcl_3492.
Step 2: D-glycero-beta-D-manno-Heptose 7-phosphate => D-glycero-beta-D-manno-Heptose 1,7-bisphosphate. ATP + D-glycero-beta-D-manno-Heptose 7-phosphate <=> ADP + D-glycero-beta-D-manno-Heptose 1,7-bisphosphate (R05646, EC 2.7.1.167). Catalysed by D-beta-D-heptose 7-phosphate kinase / D-beta-D-heptose 1-phosphate adenosyltransferase: Entcl_0707.
Step 3: D-glycero-beta-D-manno-Heptose 1,7-bisphosphate => D-glycero-beta-D-manno-Heptose 1-phosphate. D-glycero-beta-D-manno-Heptose 1,7-bisphosphate + H2O <=> D-glycero-beta-D-manno-Heptose 1-phosphate + Orthophosphate (R05647, EC 3.1.3.82). Catalysed by D-glycero-D-manno-heptose 1,7-bisphosphate phosphatase: Entcl_3535.
Step 4: D-glycero-beta-D-manno-Heptose 1-phosphate => ADP-D-glycero-beta-D-manno-heptose. ATP + D-glycero-beta-D-manno-Heptose 1-phosphate <=> Diphosphate + ADP-D-glycero-beta-D-manno-heptose (R05644, EC 2.7.7.70). Catalysed by D-beta-D-heptose 7-phosphate kinase / D-beta-D-heptose 1-phosphate adenosyltransferase: Entcl_0707.
Step 5: ADP-D-glycero-beta-D-manno-heptose <=> ADP-L-glycero-beta-D-manno-heptose (R05176, EC 5.1.3.20). Catalysed by ADP-L-glycero-D-manno-heptose 6-epimerase: Entcl_0123.

## CMP-KDO biosynthesis, ribulose-5P => CMP-KDO (module M00063, complete in this genome)
Step 1: D-Ribulose 5-phosphate => D-Arabinose 5-phosphate. D-Arabinose 5-phosphate <=> D-Ribulose 5-phosphate (R01530, EC 5.3.1.13). Catalysed by arabinose-5-phosphate isomerase: Entcl_0499.
Step 2: D-Arabinose 5-phosphate => 3-Deoxy-D-manno-octulosonate 8-phosphate. 3-Deoxy-D-manno-octulosonate 8-phosphate + Orthophosphate <=> Phosphoenolpyruvate + D-Arabinose 5-phosphate + H2O (R03254, EC 2.5.1.55). Catalysed by 2-dehydro-3-deoxyphosphooctonate aldolase (KDO 8-P synthase): Entcl_2049.
Step 3: 3-Deoxy-D-manno-octulosonate 8-phosphate => 3-Deoxy-D-manno-octulosonate. 3-Deoxy-D-manno-octulosonate 8-phosphate + H2O <=> 3-Deoxy-D-manno-octulosonate + Orthophosphate (R03350, EC 3.1.3.45). Catalysed by 3-deoxy-D-manno-octulosonate 8-phosphate phosphatase (KDO 8-P phosphatase): Entcl_0498.
Step 4: 3-Deoxy-D-manno-octulosonate => CMP-3-deoxy-D-manno-octulosonate. CTP + 3-Deoxy-D-manno-octulosonate <=> Diphosphate + CMP-3-deoxy-D-manno-octulosonate (R03351, EC 2.7.7.38). Catalysed by 3-deoxy-manno-octulosonate cytidylyltransferase (CMP-KDO synthetase): Entcl_2867.

## Und-P-alpha-L-Ara4N biosynthesis, UDP-Glc => UDP-L-Ara4FN => Und-P-alpha-L-Ara4N (module M00761, complete in this genome)
Step 1: UDP-glucose => UDP-glucuronate. UDP-glucose + H2O + 2 NAD+ <=> UDP-glucuronate + 2 NADH + 2 H+ (R00286, EC 1.1.1.22). Catalysed by UDPglucose 6-dehydrogenase: Entcl_1665.
Step 2: UDP-glucuronate => UDP-L-Ara4O. UDP-glucuronate + NAD+ <=> UDP-L-Ara4O + CO2 + NADH + H+ (R07658, EC 1.1.1.305). Catalysed by UDP-4-amino-4-deoxy-L-arabinose formyltransferase / UDP-glucuronic acid dehydrogenase (UDP-4-keto-hexauronic acid decarboxylating): Entcl_0249.
Step 3: UDP-L-Ara4O => UDP-L-Ara4N. UDP-L-Ara4O + L-Glutamate <=> UDP-L-Ara4N + 2-Oxoglutarate (R07659, EC 2.6.1.87). Catalysed by UDP-4-amino-4-deoxy-L-arabinose-oxoglutarate aminotransferase: Entcl_0247.
Step 4: UDP-L-Ara4N => UDP-L-Ara4FN. 10-Formyltetrahydrofolate + UDP-L-Ara4N <=> Tetrahydrofolate + UDP-L-Ara4FN (R07660, EC 2.1.2.13). Catalysed by UDP-4-amino-4-deoxy-L-arabinose formyltransferase / UDP-glucuronic acid dehydrogenase (UDP-4-keto-hexauronic acid decarboxylating): Entcl_0249.
Step 5: UDP-L-Ara4FN => Undecaprenyl phosphate alpha-L-Ara4FN. UDP-L-Ara4FN + di-trans,poly-cis-Undecaprenyl phosphate <=> Undecaprenyl phosphate alpha-L-Ara4FN + UDP (R07661, EC 2.4.2.53). Catalysed by undecaprenyl-phosphate 4-deoxy-4-formamido-L-arabinose transferase: Entcl_0248.
Step 6: Undecaprenyl phosphate alpha-L-Ara4FN => Undecaprenyl phosphate alpha-L-Ara4N. Undecaprenyl phosphate alpha-L-Ara4FN + H2O <=> Undecaprenyl phosphate alpha-L-Ara4N + Formate (R07662, EC 3.5.1.-). Catalysed by undecaprenyl phosphate-alpha-L-ara4FN deformylase: Entcl_0250.

## dTDP-L-Rha biosynthesis, Glc-1P => dTDP-L-Rha (module M00793, complete in this genome)
Step 1: D-Glucose 1-phosphate => dTDP-glucose. dTTP + D-Glucose 1-phosphate <=> Diphosphate + dTDP-glucose (R02328, EC 2.7.7.24). Catalysed by glucose-1-phosphate thymidylyltransferase: Entcl_1650.
Step 2: dTDP-glucose => dTDP-4-oxo-6-deoxy-D-glucose. dTDP-glucose <=> dTDP-4-oxo-6-deoxy-D-glucose + H2O (R06513, EC 4.2.1.46). Catalysed by dTDP-glucose 4,6-dehydratase: Entcl_1649.
Step 3: dTDP-4-oxo-6-deoxy-D-glucose <=> dTDP-4-dehydro-beta-L-rhamnose (R06514, EC 5.1.3.13). Catalysed by dTDP-4-dehydrorhamnose 3,5-epimerase: Entcl_1652.
Step 4: dTDP-4-dehydro-beta-L-rhamnose => dTDP-L-rhamnose. dTDP-L-rhamnose + NADP+ <=> dTDP-4-dehydro-beta-L-rhamnose + NADPH + H+ (R02777, EC 1.1.1.133). Catalysed by dTDP-4-dehydrorhamnose reductase: Entcl_1651.

## dTDP-D-Fuc4NAc biosynthesis, Glc-1P => dTDP-D-Fuc4NAc (module M01025, complete in this genome)
Step 1: D-Glucose 1-phosphate => dTDP-glucose. Reaction R02328 (Entcl_1650), as in step 1 of module M00793.
Step 2: dTDP-glucose => dTDP-4-oxo-6-deoxy-D-glucose. Reaction R06513 (Entcl_1649), as in step 2 of module M00793.
Step 3: dTDP-4-oxo-6-deoxy-D-glucose => dTDP-4-amino-4,6-dideoxy-D-galactose. dTDP-4-amino-4,6-dideoxy-D-galactose + 2-Oxoglutarate <=> dTDP-4-oxo-6-deoxy-D-glucose + L-Glutamate (R04438, EC 2.6.1.59). Catalysed by dTDP-4-amino-4,6-dideoxygalactose transaminase: Entcl_4240.
Step 4: dTDP-4-amino-4,6-dideoxy-D-galactose => dTDP-4-acetamido-4,6-dideoxy-alpha-D-galactose. Acetyl-CoA + dTDP-4-amino-4,6-dideoxy-D-galactose <=> CoA + dTDP-4-acetamido-4,6-dideoxy-alpha-D-galactose (R10142, EC 2.3.1.210). Catalysed by dTDP-4-amino-4,6-dideoxy-D-galactose acyltransferase: Entcl_4241.

## UDP-Glc biosynthesis, Glc => UDP-Glc (module M00549, complete in this genome)
Step 1: alpha-D-Glucose => alpha-D-Glucose 6-phosphate. ATP + alpha-D-Glucose <=> ADP + alpha-D-Glucose 6-phosphate (R01786, EC 2.7.1.2). Catalysed by glucokinase: Entcl_1357.
Step 2: alpha-D-Glucose 6-phosphate => D-Glucose 1-phosphate. D-Glucose 1-phosphate <=> alpha-D-Glucose 6-phosphate (R00959, EC 5.4.2.2). Catalysed by phosphoglucomutase: Entcl_3127.
Step 3: D-Glucose 1-phosphate => UDP-glucose. UTP + D-Glucose 1-phosphate <=> Diphosphate + UDP-glucose (R00289, EC 2.7.7.9). Catalysed by UTP--glucose-1-phosphate uridylyltransferase: Entcl_1648, Entcl_2069.

## GDP-Man biosynthesis, Fru-6P => GDP-Man (module M01000, complete in this genome)
Step 1: D-Fructose 6-phosphate <=> D-Mannose 6-phosphate. D-Mannose 6-phosphate <=> D-Fructose 6-phosphate (R00772, EC 5.3.1.8). Catalysed by mannose-6-phosphate isomerase: Entcl_2212.
Step 2: D-Mannose 6-phosphate <=> D-Mannose 1-phosphate (R01818, EC 5.4.2.8). Catalysed by phosphomannomutase: Entcl_1642.
Step 3: D-Mannose 1-phosphate => GDP-mannose. GTP + D-Mannose 1-phosphate <=> Diphosphate + GDP-mannose (R00885, EC 2.7.7.13). Catalysed by mannose-1-phosphate guanylyltransferase: Entcl_1641.

## UDP-Gal biosynthesis, Gal => UDP-Gal (module M00554, complete in this genome)
Step 1: alpha-D-Galactose => alpha-D-Galactose 1-phosphate. ATP + alpha-D-Galactose <=> ADP + alpha-D-Galactose 1-phosphate (R01092, EC 2.7.1.6). Catalysed by galactokinase: Entcl_3073.
Step 2: alpha-D-Galactose 1-phosphate => UDP-alpha-D-galactose. UDP-glucose + alpha-D-Galactose 1-phosphate <=> D-Glucose 1-phosphate + UDP-alpha-D-galactose (R00955, EC 2.7.7.12). Catalysed by UDPglucose--hexose-1-phosphate uridylyltransferase: Entcl_3072.

## GDP-L-Fuc biosynthesis, GDP-Man => GDP-L-Fuc (module M01016, complete in this genome)
Step 1: GDP-mannose => GDP-4-dehydro-6-deoxy-D-mannose. GDP-mannose <=> GDP-4-dehydro-6-deoxy-D-mannose + H2O (R00888, EC 4.2.1.47). Catalysed by GDPmannose 4,6-dehydratase: Entcl_1637.
Step 2: GDP-4-dehydro-6-deoxy-D-mannose => GDP-L-fucose. GDP-L-fucose + NADP+ <=> GDP-4-dehydro-6-deoxy-D-mannose + NADPH + H+ (R05692, EC 1.1.1.271). Catalysed by GDP-L-fucose synthase: Entcl_1638.

## UDP-ManNAcA biosynthesis, UDP-GlcNAc => UDP-ManNAcA (module M01014, complete in this genome)
Step 1: UDP-N-acetyl-alpha-D-glucosamine <=> UDP-N-acetyl-D-mannosamine (R00420, EC 5.1.3.14). Catalysed by UDP-N-acetylglucosamine 2-epimerase (non-hydrolysing): Entcl_1662, Entcl_4243.
Step 2: UDP-N-acetyl-D-mannosamine => UDP-N-acetyl-D-mannosaminouronate. UDP-N-acetyl-D-mannosamine + 2 NAD+ + H2O <=> UDP-N-acetyl-D-mannosaminouronate + 2 NADH + 2 H+ (R03317, EC 1.1.1.336). Catalysed by UDP-N-acetyl-D-mannosaminuronic acid dehydrogenase: Entcl_4242.

## GDP-DDmanHep biosynthesis, sedoheptulose-7P => GDP-DDmanHep (module M01028, partly present)
Step 1: Sedoheptulose 7-phosphate <=> D-glycero-alpha-D-manno-Heptose 7-phosphate (R09769, EC 5.3.1.28). Catalysed by D-sedoheptulose 7-phosphate isomerase: Entcl_3492.
Step 2: D-glycero-alpha-D-manno-Heptose 7-phosphate => D-glycero-alpha-D-manno-Heptose 1,7-bisphosphate. Reaction R09770. No gene is listed for this step.
Step 3: D-glycero-alpha-D-manno-Heptose 1,7-bisphosphate => D-glycero-alpha-D-manno-Heptose 1-phosphate. D-glycero-alpha-D-manno-Heptose 1,7-bisphosphate + H2O <=> D-glycero-alpha-D-manno-Heptose 1-phosphate + Orthophosphate (R09771, EC 3.1.3.83). Catalysed by D-glycero-D-manno-heptose 1,7-bisphosphate phosphatase: Entcl_3535.
Step 4: D-glycero-alpha-D-manno-Heptose 1-phosphate => GDP-D-glycero-alpha-D-manno-heptose. Reaction R09772. No gene is listed for this step.

## Further reactions
1,6-Anhydro-N-acetyl-beta-muramate => N-Acetylmuramic acid 6-phosphate. ATP + 1,6-Anhydro-N-acetyl-beta-muramate + H2O <=> ADP + N-Acetylmuramic acid 6-phosphate (R12755, EC 2.7.1.170). Catalysed by anhydro-N-acetylmuramic acid kinase: Entcl_2190.
N-Acetyl-D-glucosamine => N-Acetyl-D-glucosamine 6-phosphate. ATP + N-Acetyl-D-glucosamine <=> ADP + N-Acetyl-D-glucosamine 6-phosphate (R01201, EC 2.7.1.59). Catalysed by N-acetylglucosamine kinase: Entcl_0566, Entcl_2673.
UDP-glucuronate <=> UDP-D-galacturonate (R01385, EC 5.1.3.6). Catalysed by UDP-glucuronate 4-epimerase: Entcl_1666.
UDP-glucose <=> UDP-alpha-D-galactose (R00291, EC 5.1.3.2). Catalysed by UDP-glucose 4-epimerase: Entcl_3071.
D-Glucose 1-phosphate => ADP-glucose. ATP + D-Glucose 1-phosphate <=> Diphosphate + ADP-glucose (R00948, EC 2.7.7.27). Catalysed by glucose-1-phosphate adenylyltransferase: Entcl_0310.
alpha-D-Glucose 6-phosphate <=> D-Fructose 6-phosphate (R13199, EC 5.3.1.9). Catalysed by glucose-6-phosphate isomerase: Entcl_4141.
D-Fructose => D-Fructose 6-phosphate. ATP + D-Fructose <=> ADP + D-Fructose 6-phosphate (R00760, EC 2.7.1.4). Catalysed by fructokinase: Entcl_3423.

## Modules complete in this genome
CMP-KDO biosynthesis, ribulose-5P => CMP-KDO (M00063)
ADP-LDmanHep biosynthesis, sedoheptulose-7P => ADP-LDmanHep (M00064)
UDP-Glc biosynthesis, Glc => UDP-Glc (M00549)
Und-P-alpha-L-Ara4N biosynthesis, UDP-Glc => UDP-L-Ara4FN => Und-P-alpha-L-Ara4N (M00761)
UDP-Gal biosynthesis, Gal => UDP-Gal (M00554)
dTDP-L-Rha biosynthesis, Glc-1P => dTDP-L-Rha (M00793)
UDP-GlcNAc biosynthesis, prokaryotes, Fru-6P => UDP-GlcNAc (M00909)
UDP-MurNAc biosynthesis, Fru-6P => UDP-MurNAc (M00995)
GDP-L-Fuc biosynthesis, GDP-Man => GDP-L-Fuc (M01016)
UDP-GlcA/GalA biosynthesis, UDP-Glc => UDP-GlcA => UDP-GalA (M00999)
UDP-ManNAcA biosynthesis, UDP-GlcNAc => UDP-ManNAcA (M01014)
dTDP-D-Fuc4NAc biosynthesis, Glc-1P => dTDP-D-Fuc4NAc (M01025)
GDP-Man biosynthesis, Fru-6P => GDP-Man (M01000)
